The Consensus Genome-Scale Metabolic Model of Yeast (hongzhonglu/digital_cell_course): Growth
Organism: Saccharomyces cerevisiae S288C
9 reactions.

reaction | equation | compartment | EC | gene rule | PMID
r_2108: lipid pseudoreaction - merge | lipid backbone + lipid chain => lipid | cytoplasm | - | - | 18687109
r_4041: biomass pseudoreaction | 55.3 ATP + 55.3 H2O + lipid + protein + carbohydrate + RNA + DNA + cofactor + ion => 55.3 ADP + biomass + 55.3 H+ + 55.3 phosphate | cytoplasm | - | - | -
r_4046: non-growth associated maintenance reaction | ATP + H2O => ADP + H+ + phosphate | cytoplasm | - | - | -
r_4047: protein pseudoreaction | 0.527012 Ala-tRNA(Ala) + 0.184592 Arg-tRNA(Arg) + 0.11682 Asn-tRNA(Asn) + 0.341731 Asp-tRNA(Asp) + 0.00758126 Cys-tRNA(Cys) + 0.12107 Gln-tRNA(Gln) + 0.34667 Glu-tRNA(Glu) + 0.333575 Gly-tRNA(Gly) + 0.0761572 His-tRNA(His) + 0.22135 Ile-tRNA(Ile) + 0.340467 Leu-tRNA(Leu) + 0.328751 Lys-tRNA(Lys) + 0.0582379 Met-tRNA(Met) + 0.153808 Phe-tRNA(Phe) + 0.189187 Pro-tRNA(Pro) + 0.212964 Ser-tRNA(Ser) + 0.219857 Thr-tRNA(Thr) + 0.0326224 Trp-tRNA(Trp) + 0.117165 Tyr-tRNA(Tyr) + 0.30394 Val-tRNA(Val) => 0.527012 tRNA(Ala) + 0.184592 tRNA(Arg) + 0.11682 tRNA(Asn) + 0.341731 tRNA(Asp) + 0.00758126 tRNA(Cys) + 0.12107 tRNA(Gln) + 0.34667 tRNA(Glu) + 0.333575 tRNA(Gly) + 0.0761572 tRNA(His) + 0.22135 tRNA(Ile) + 0.340467 tRNA(Leu) + 0.328751 tRNA(Lys) + 0.0582379 tRNA(Met) + 0.153808 tRNA(Phe) + 0.189187 tRNA(Pro) + 0.212964 tRNA(Ser) + 0.219857 tRNA(Thr) + 0.0326224 tRNA(Trp) + 0.117165 tRNA(Tyr) + 0.30394 tRNA(Val) + protein | cytoplasm | - | - | -
r_4048: carbohydrate pseudoreaction | 0.748515 (1->3)-beta-D-glucan [cell envelope] + 0.250092 (1->6)-beta-D-glucan [cell envelope] + 0.361415 glycogen [cytoplasm] + 0.71094 mannan [cytoplasm] + 0.138276 trehalose [cytoplasm] => carbohydrate [cytoplasm] | several | - | - | -
r_4049: RNA pseudoreaction | 0.0445348 AMP + 0.0432762 CMP + 0.0445348 GMP + 0.0579921 UMP => RNA | cytoplasm | - | - | -
r_4050: DNA pseudoreaction | 0.0036 dAMP + 0.0024 dCMP + 0.0024 dGMP + 0.0036 dTMP => DNA | cytoplasm | - | - | -
r_4598: cofactor pseudoreaction | 0.00019 CoA + 1e-05 FAD + 0.00265 NAD + 0.00015 NADH + 0.00057 NADP(+) + 0.0027 NADPH + 0.00099 riboflavin + 1.2e-06 TDP + 6.34e-05 THF + 1e-06 heme a => cofactor | cytoplasm | - | - | -
r_4599: ion pseudoreaction | 3.04e-05 iron(2+) + 0.00363 potassium + 0.00397 sodium + 0.02 sulphate + 0.00129 chloride + 0.00273 Mn(2+) + 0.000748 Zn(2+) + 0.000217 Ca(2+) + 0.00124254 Mg(2+) + 0.000659 Cu2(+) => ion | cytoplasm | - | - | -